# Cardiolipin Biosynthesis CL(i-12:0/i-18:0/a-21:0/18:2(9Z,11Z))[rac] (SMP0523084)

Organism: Mus musculus
Category: Metabolite Pathway / Metabolic

## Summary
Cardiolipin (CL) is an important component of the inner mitochondrial membrane where it constitutes about 20% of the total lipid composition. It is essential for the optimal function of numerous enzymes that are involved in mitochondrial energy metabolism (Wikipedia). Cardiolipin biosynthesis occurs mainly in the mitochondria, but there also exists an alternative synthesis route for CDP-diacylglycerol that takes place in the endoplasmic reticulum. This second route may supplement this pathway. All membrane-localized enzymes are coloured dark green in the image. First, dihydroxyacetone phosphate (or glycerone phosphate) from glycolysis is used by the cytosolic enzyme glycerol-3-phosphate dehydrogenase [NAD(+)] to synthesize sn-glycerol 3-phosphate. Second, the mitochondrial outer membrane enzyme glycerol-3-phosphate acyltransferase esterifies an acyl-group to the sn-1 position of sn-glycerol 3-phosphate to form 1-acyl-sn-glycerol 3-phosphate (lysophosphatidic acid or LPA). Third, the enzyme 1-acyl-sn-glycerol-3-phosphate acyltransferase converts LPA into phosphatidic acid (PA or 1,2-diacyl-sn-glycerol 3-phosphate) by esterifying an acyl-group to the sn-2 position of the glycerol backbone. PA is then transferred to the inner mitochondrial membrane to continue cardiolipin synthesis. Fourth, magnesium-dependent phosphatidate cytidylyltransferase catalyzes the conversion of PA into CDP-diacylglycerol. Fifth, CDP-diacylglycerol--glycerol-3-phosphate 3-phosphatidyltransferase synthesizes phosphatidylglycerophosphate (PGP). Sixth, phosphatidylglycerophosphatase and protein-tyrosine phosphatase dephosphorylates PGP to form phosphatidylglycerol (PG). Last, cardiolipin synthase catalyzes the synthesis of cardiolipin by transferring a phosphatidyl group from a second CDP-diacylglycerol to PG. It requires a divalent metal cation cofactor.

## Reactions among these elements
1. Dihydroxyacetone phosphate + NADH => Glycerol 3-phosphate + NAD; catalysed by Glycerol-3-phosphate dehydrogenase [NAD(+)], cytoplasmic (Gpd1)
2. Isododecanoyl-CoA + Glycerol 3-phosphate => Coenzyme A + LysoPA(i-12:0/0:0); catalysed by Glycerol-3-phosphate acyltransferase
3. LysoPA(i-12:0/0:0) + Isooctadecanoyl-CoA => PA(i-12:0/i-18:0) + Coenzyme A; catalysed by 1-Acyl-sn-glycerol-3-phosphate acyltransferase epsilon
4. Cytidine triphosphate + PA(i-12:0/i-18:0) => Pyrophosphate + CDP-DG(i-12:0/i-18:0); catalysed by Phosphatidate cytidylyltransferase 2
5. CDP-DG(i-12:0/i-18:0) + Glycerol 3-phosphate => PGP(i-12:0/i-18:0) + Cytidine monophosphate; catalysed by CDP-diacylglycerol--glycerol-3-phosphate 3-phosphatidyltransferase, mitochondrial

## Proteins
Glycerol-3-phosphate dehydrogenase [NAD(+)], cytoplasmic (Gpd1, P13707); Glycerol-3-phosphate dehydrogenase [NAD(+)], cytoplasmic (Gpd1, Q5DTS5); 1-Acyl-sn-glycerol-3-phosphate acyltransferase epsilon (Agpat5, Q9D1E8); 1-acyl-sn-glycerol-3-phosphate acyltransferase epsilon (Agpat5, Q8CGN6); Phosphatidate cytidylyltransferase 2 (Cds2, Q99L43); Phosphatidate cytidylyltransferase 2 (Cds2, Q6NSU1); CDP-diacylglycerol--glycerol-3-phosphate 3-phosphatidyltransferase, mitochondrial (Pgs1, Q8BHF7); CDP-diacylglycerol--glycerol-3-phosphate 3-phosphatidyltransferase, mitochondrial (Pgs1, Q8R4R7); Phosphatidylglycerophosphatase and protein-tyrosine phosphatase 1 (Ptpmt1, Q66GT5); Phosphatidylglycerophosphatase and protein-tyrosine phosphatase 1 (Ptpmt1, Q9D622); Glycerol-3-phosphate acyltransferase; Cardiolipin synthase

## Genes in the diagram
Gpam, Crls1

## Metabolites
CDP-DG(a-21:0/18:2(9Z,11Z)); CDP-DG(i-12:0/i-18:0); Coenzyme A; Cytidine monophosphate; Cytidine triphosphate; Dihydroxyacetone phosphate; Glycerol 3-phosphate; Hydrogen Ion; Isododecanoyl-CoA; Isooctadecanoyl-CoA; LysoPA(i-12:0/0:0); NAD; NADH; PA(i-12:0/i-18:0); PG(16:0/16:0); PGP(i-12:0/i-18:0); Phosphate; Pyrophosphate; Water

## References
PMID 3027100, PMID 3755721, PMID 3015943, PMID 1721057, PMID 16682971, PMID 16141072